Porphyrin metabolism - Neisseria meningitidis Z2491 (serogroup A)
KEGG pathway nma00860
Organism: Neisseria meningitidis Z2491 (serogroup A) (Prokaryotes > Bacteria > Betaproteobacteria > Neisseria)
The steps and any description are KEGG's general ones. This genome's genes are matched to them by orthology.
Class: Metabolism > Metabolism of cofactors and vitamins

## Heme biosynthesis, plants and bacteria, glutamate => heme (module M00121, complete in this genome)
1. L-Glutamate => L-Glutamyl-tRNA(Glu). tRNA(Glu) + L-Glutamate + ATP <=> L-Glutamyl-tRNA(Glu) + Diphosphate + AMP (R05578, EC 6.1.1.17). Catalysed by glutamyl-tRNA synthetase: NMA0250.
2. L-Glutamyl-tRNA(Glu) => (S)-4-Amino-5-oxopentanoate. L-Glutamyl-tRNA(Glu) + NADPH + H+ <=> (S)-4-Amino-5-oxopentanoate + tRNA(Glu) + NADP+ (R04109, EC 1.2.1.70). Catalysed by glutamyl-tRNA reductase: NMA0760.
3. (S)-4-Amino-5-oxopentanoate => 5-Aminolevulinate. 5-Aminolevulinate <=> (S)-4-Amino-5-oxopentanoate (R02272, EC 5.4.3.8). Catalysed by glutamate-1-semialdehyde 2,1-aminomutase: NMA0592.
4. 5-Aminolevulinate => Porphobilinogen. 2 5-Aminolevulinate <=> Porphobilinogen + 2 H2O (R00036, EC 4.2.1.24). Catalysed by porphobilinogen synthase: NMA1011.
5. Porphobilinogen => Hydroxymethylbilane. 4 Porphobilinogen + H2O <=> Hydroxymethylbilane + 4 Ammonia (R00084, EC 2.5.1.61). Catalysed by hydroxymethylbilane synthase: NMA0718.
6. Hydroxymethylbilane => Uroporphyrinogen III. Hydroxymethylbilane <=> Uroporphyrinogen III + H2O (R03165, EC 4.2.1.75). Catalysed by uroporphyrinogen-III synthase: NMA0988.
7. Uroporphyrinogen III => Coproporphyrinogen III. Uroporphyrinogen III <=> Coproporphyrinogen III + 4 CO2 (R03197, EC 4.1.1.37). Catalysed by uroporphyrinogen decarboxylase: NMA0991.
8. Coproporphyrinogen III => Protoporphyrinogen IX. Coproporphyrinogen III + 2 S-Adenosyl-L-methionine <=> Protoporphyrinogen IX + 2 CO2 + 2 L-Methionine + 2 5'-Deoxyadenosine (R06895, EC 1.3.98.3). Catalysed by oxygen-independent coproporphyrinogen III oxidase: NMA2108.
9. Protoporphyrinogen IX => Protoporphyrin. Protoporphyrinogen IX + 3 Acceptor <=> Protoporphyrin + 3 Reduced acceptor (R12605, EC 1.3.99.-). Catalysed by protoporphyrinogen IX oxidase: NMA2177.
10. Protoporphyrin => Heme. Protoporphyrin + Fe2+ <=> Heme + 2 H+ (R00310, EC 4.98.1.1). Catalysed by protoporphyrin/coproporphyrin ferrochelatase: NMA0927.

## Siroheme biosynthesis, glutamyl-tRNA => siroheme (module M00846, complete in this genome)
1. L-Glutamyl-tRNA(Glu) => (S)-4-Amino-5-oxopentanoate. Reaction R04109 (NMA0760), as in step 2 of module M00121.
2. (S)-4-Amino-5-oxopentanoate => 5-Aminolevulinate. Reaction R02272 (NMA0592), as in step 3 of module M00121.
3. 5-Aminolevulinate => Porphobilinogen. Reaction R00036 (NMA1011), as in step 4 of module M00121.
4. Porphobilinogen => Hydroxymethylbilane. Reaction R00084 (NMA0718), as in step 5 of module M00121.
5. Hydroxymethylbilane => Uroporphyrinogen III. Reaction R03165 (NMA0988), as in step 6 of module M00121.
6. Uroporphyrinogen III => Precorrin 2. 2 S-Adenosyl-L-methionine + Uroporphyrinogen III <=> 2 S-Adenosyl-L-homocysteine + Precorrin 2 (R03194, EC 2.1.1.107). Catalysed by uroporphyrin-III C-methyltransferase / precorrin-2 dehydrogenase / sirohydrochlorin ferrochelatase: NMA1367; uroporphyrin-III C-methyltransferase: NMA0989.
7. Precorrin 2 => Sirohydrochlorin. Precorrin 2 + NAD+ <=> Sirohydrochlorin + NADH + H+ (R03947, EC 1.3.1.76). Catalysed by uroporphyrin-III C-methyltransferase / precorrin-2 dehydrogenase / sirohydrochlorin ferrochelatase: NMA1367.
8. Sirohydrochlorin => Siroheme. Siroheme + 2 H+ <=> Fe2+ + Sirohydrochlorin (R02864, EC 4.99.1.4). Catalysed by uroporphyrin-III C-methyltransferase / precorrin-2 dehydrogenase / sirohydrochlorin ferrochelatase: NMA1367.

## Further reactions
* Coproporphyrin III => Fe-coproporphyrin III. Fe-coproporphyrin III + 2 H+ <=> Coproporphyrin III + Fe2+ (R11329, EC 4.99.1.9). Catalysed by protoporphyrin/coproporphyrin ferrochelatase: NMA0927.
* Uroporphyrinogen I => Coproporphyrinogen I. Uroporphyrinogen I <=> Coproporphyrinogen I + 4 CO2 (R04972, EC 4.1.1.37). Catalysed by uroporphyrinogen decarboxylase: NMA0991.
* Heme => Biliverdin-IX-delta + Fe2+. Heme + 3 Reduced acceptor + 3 Oxygen <=> Biliverdin-IX-delta + CO + Fe2+ + 3 Acceptor + 3 H2O (R11816, EC 1.14.99.58). Catalysed by heme oxygenase (biliverdin-IX-beta and delta-forming): NMA1927.
* Heme => Biliverdin-IX-beta + Fe2+. Heme + 3 Reduced acceptor + 3 Oxygen <=> Biliverdin-IX-beta + CO + Fe2+ + 3 Acceptor + 3 H2O (R11817, EC 1.14.99.58). Catalysed by heme oxygenase (biliverdin-IX-beta and delta-forming): NMA1927.

## Other genes on the map
* NMA1376: putative bacterioferritin
* NMA1377: putative bacterioferritin

## Modules complete in this genome
* Heme biosynthesis, plants and bacteria, glutamate => heme (M00121)
* Siroheme biosynthesis, glutamyl-tRNA => siroheme (M00846)
